One subsystem of Gut microbiome atlas model msp_0868, a genome-scale metabolic model of Lachnospiraceae bacterium 2 1 46FAA (metagenomic species pangenome msp_0868): 3 reactions.
The model file names no subsystems; reactions are grouped by the subsystem or pathway that their identifiers have in BiGG, VMH, KEGG or MetaCyc, so a group may be only a fragment of its pathway.

1. L-Glutamate racemase, EC 5.1.1.3
   L-Glutamate <-> D-Glutamate  (cytosol)

2. UDP-N-acetylmuramoyl-L-alanine:D-glutamate ligase(ADP-forming), EC 6.3.2.9
   ATP + D-Glutamate + UDP-N-acetylmuramoyl-L-alanine -> ADP + Phosphate + H+ + UDP-N-acetylmuramoyl-L-alanyl-D-glutamate  (cytosol)

3. UDP-N-acetylmuramate:L-alanine ligase (ADP-forming), EC 6.3.2.8
   ATP + L-Alanine + UDP-MurNAc -> ADP + Phosphate + H+ + UDP-N-acetylmuramoyl-L-alanine  (cytosol)

Subsystem: D-Glutamine and D-glutamate metabolism